1196191.3 (emmamglass/PATHGENN): Glycolysis / Gluconeogenesis
Organism: Listeria monocytogenes serotype 1/2a str. 10-1321
31 reactions and 68 genes.
The model file names no subsystems; reactions are grouped by the subsystem or pathway that their identifiers have in BiGG, VMH, KEGG or MetaCyc, so a group may be only a fragment of its pathway.
The model names genes by KEGG entries, such as reh:H16_B1699. These are probably homologs, not this organism's own genes.

- Ethanol + NAD <=> NADH + H+ + Acetaldehyde in the cytosol. ALCOHOL-DEHYDROG-RXN (EC 1.1.1.1, 1.1.1.71), encoded by reh:H16_B1699 or btw:BF38_4662 or lmo:lmo1634.
- Dihydrolipoamide-E + NAD <=> Enzyme N6-(lipoyl)lysine + NADH + H+ in the cytosol. Enzyme N6-(Dihydrolipoyl)Lysine:Nad+ Oxidoreductase; Dihydrolipoyl Dehydrogenase (EC 1.8.1.4), encoded by lmn:LM5578_1511 or lmo:lmo1055.
- 3-Phosphoglycerate + ATP <=> ADP + 1,3-Bisphospho-D-glycerate in the cytosol. 3-PGK (EC 2.7.2.3), encoded by lmo:lmo2458 or dsd:GD606_04755.
- Glyceraldehyde3-phosphate + NAD + Phosphate <=> 1,3-Bisphospho-D-glycerate + NADH + H+ in the cytosol. 3-phosphoglyceraldehyde dehydrogenase (EC 1.2.1.12, 1.2.1.59), encoded by lmn:LM5578_2654 or xyk:GT347_12830.
- ATP + ALPHA-D-GLUCOSE <=> ADP + H+ + 6-O-phosphonato-alpha-D-glucopyranose in the cytosol. ATP:alpha-D-glucose 6-phosphotransferase (EC 2.7.1.1, 2.7.1.2), encoded by masw:AM586_23275 or rdp:RD2015_3675 or fmo:C4N19_01680 or myl:C3E77_01360 or cbe:Cbei_4565 or bce:BC0441 or miu:ABE85_02535 or gym:GYMC10_4090 or lmo:lmo1339 or aqt:FN924_15425 or bgl:bglu_1g08040 or lmot:LMOSLCC2540_0038 or lch:Lcho_3330.
- 6-O-phosphonato-alpha-D-glucopyranose <=> 6-O-phosphonato-beta-D-fructofuranose in the cytosol. RXN-6182 (EC 5.3.1.9), encoded by lmo:lmo2367 or erd:G7062_03030.
- ATP + 6-O-phosphonato-beta-D-fructofuranose <=> ADP + H+ + 1,6-di-O-phosphonato-beta-D-fructofuranose in the cytosol. 6-phosphofructokinase (EC 2.7.1.11), encoded by lmo:lmo1571.
- 1,6-di-O-phosphonato-beta-D-fructofuranose <=> Glycerone-phosphate + Glyceraldehyde3-phosphate in the cytosol. 1,6-Diphosphofructose aldolase (EC 4.1.2.13), encoded by lmn:LM5578_0394 or lmo:lmo2133 or lmo:lmo2134.
- Glyceraldehyde3-phosphate <=> Glycerone-phosphate in the cytosol. Triosephosphate Isomerase (EC 5.3.1.1), encoded by lmn:LM5578_0381 or lmn:LM5578_2652.
- H2O + 1,6-di-O-phosphonato-beta-D-fructofuranose <=> Phosphate + 6-O-phosphonato-beta-D-fructofuranose in the cytosol. D-fructose 1,6-diphosphatase (EC 3.1.3.11), encoded by lmo:lmo0830.
- Protein N-pros-phosphohistidine + ALPHA-D-GLUCOSE <=> Protein histidine + 6-O-phosphonato-alpha-D-glucopyranose in the cytosol. Protein-N(pai)-phosphohistidine:sugar N(pai)-phosphotransferase (EC 2.7.1.69), encoded by lmn:LM5578_1099.
- Salicin + Protein N-pros-phosphohistidine <=> Salicin-6P + Protein histidine in the cytosol. Protein-N(pai)-phosphohistidine:sugar N(pai)-phosphotransferase (EC 2.7.1.69), encoded by lmn:LM5578_1099.
- Salicin-6P + H2O <=> Saligenin + beta-D-Glucose 6-phosphate in the cytosol. Salicin 6-phosphate glucohydrolase (EC 3.2.1.86), encoded by lmo:lmo0536 or lmn:LM5578_0097 or lmn:LM5578_0316 or lmn:LM5578_0549 or lmn:LM5578_0998 or lmn:LM5578_0087 or lmn:LM5578_0305 or lmoe:BN418_0341 or lmo:lmo0739 or lmo:lmo0018 or lmn:LM5578_0357 or lmo:lmo0574 or sof:NCTC11214_02786.
- Arbutin-6P + H2O <=> Quinol + beta-D-Glucose 6-phosphate in the cytosol. Arbutin 6-phosphate glucohydrolase (EC 3.2.1.86), encoded by lmo:lmo0536 or lmn:LM5578_0097 or lmn:LM5578_0316 or lmn:LM5578_0549 or lmn:LM5578_0998 or lmn:LM5578_0087 or lmn:LM5578_0305 or lmoe:BN418_0341 or lmo:lmo0739 or lmo:lmo0018 or lmn:LM5578_0357 or lmo:lmo0574 or sof:NCTC11214_02786.
- ATP + beta-D-Glucose <=> ADP + H+ + beta-D-Glucose 6-phosphate in the cytosol. Glucokinase (EC 2.7.1.1, 2.7.1.2), encoded by masw:AM586_23275 or rdp:RD2015_3675 or fmo:C4N19_01680 or myl:C3E77_01360 or cbe:Cbei_4565 or bce:BC0441 or miu:ABE85_02535 or gym:GYMC10_4090 or lmo:lmo1339 or aqt:FN924_15425 or bgl:bglu_1g08040 or lmot:LMOSLCC2540_0038 or lch:Lcho_3330.
- D-glucose-6-phosphate <=> beta-D-Glucose 6-phosphate in the cytosol. Glucose-6-Phosphate Isomerase (EC 5.1.3.15, 5.3.1.9), encoded by lmo:lmo2367 or erd:G7062_03030.
- beta-D-Glucose 6-phosphate <=> D-fructose-6-phosphate in the cytosol. Glucose-6-Phosphate Isomerase (EC 5.3.1.9), encoded by lmo:lmo2367 or erd:G7062_03030.
- Ursin + Protein N-pros-phosphohistidine <=> Arbutin-6P + Protein histidine in the cytosol. Protein-N(pai)-phosphohistidine:sugar N(pai)-phosphotransferase (EC 2.7.1.69), encoded by lmn:LM5578_1099.
- NAD + L-Lactate <=> NADH + Pyruvate + H+ in the cytosol. (S)-Lactate:NAD+ oxidoreductase (EC 1.1.1.27), encoded by tvu:AB849_006125 or lmn:LM5578_1814 or lmo:lmo0210 or lmo:lmo1534.
- ADP + Phosphoenolpyruvate + H+ <=> ATP + Pyruvate in the cytosol. ATP:pyruvate 2-O-phosphotransferase (EC 2.7.1.40), encoded by lmo:lmo1570.
- TPP + Pyruvate + H+ => 2-Hydroxyethyl-ThPP + CO2 in the cytosol. pyruvate dehydrogenase E1 component alpha subunit (EC 1.2.4.1, 2.2.1.6, 4.1.1.1), encoded by lmo:lmo1053 or lmo:lmo1985 or lmn:LM5578_2208 or lmn:LM5578_2185 or lmo:lmo1052.
- Lipoamide + 2-Hydroxyethyl-ThPP <=> TPP + S-Acetyldihydrolipoamide in the cytosol. 2-(alpha-Hydroxyethyl)thiamine diphosphate:lipoamide (EC 1.2.4.1), encoded by lmo:lmo1053 or lmo:lmo1052.
- Acetyl-CoA + Dihydrolipoamide <=> CoA + S-Acetyldihydrolipoamide in the cytosol. DIHYDLIPACETRANS-RXN (EC 2.3.1.12), encoded by lmn:LM5578_1137.
- CoA + Pyruvate + 2 Oxidizedferredoxin <=> CO2 + Acetyl-CoA + H+ + 2 Reducedferredoxin in the cytosol. pyruvate synthase (EC 1.2.7.-, 1.2.7.1), encoded by lmo:lmo0829.
- D-Glucose <=> beta-D-Glucose in the cytosol. Aldose 1-epimerase (EC 5.1.3.3), encoded by lmn:LM5578_2671 or synp:Syn7502_02178.
- Glucose-1-phosphate <=> D-glucose-6-phosphate in the cytosol. Phosphoglucomutase (EC 5.4.2.2, 5.4.2.5), encoded by salx:SALLE_v1c03860 or lmn:LM5578_2670.
- 3-Phosphoglycerate <=> 2-Phospho-D-glycerate in the cytosol. 2-Phospho-D-glycerate 2,3-phosphomutase (EC 5.4.2.1, 5.4.2.11, 5.4.2.12), encoded by lmn:LM5578_2408 or strs:SSAL8618_05235 or lmn:LM5578_2651.
- 2-Phospho-D-glycerate <=> H2O + Phosphoenolpyruvate in the cytosol. 14-3-2-protein (EC 4.2.1.11), encoded by lmo:lmo2455.
- Oxaloacetate + GTP <=> CO2 + GDP + Phosphoenolpyruvate in the cytosol. Gtp:Oxaloacetate Carboxy-Lyase (Adding Gtp;Phosphoenolpyruvate-Forming) (EC 4.1.1.32), encoded by tbm:BK010_04020.
- ATP + CoA + Acetate => PPi + AMP + Acetyl-CoA + H+ in the cytosol. Acetyl-Coa Synthetase (EC 6.2.1.1), encoded by llm:llmg_0627 or lmn:LM5578_0140.
- Oxaloacetate + ITP => CO2 + Phosphoenolpyruvate + IDP in the cytosol. Itp:Oxaloacetate Carboxy-Lyase (Adding Itp; Phosphoenolpyruvate-Forming) (EC 4.1.1.32), encoded by tbm:BK010_04020.

Genes: lmo:lmo1570, lmo:lmo0536, lmn:LM5578_0097, lmn:LM5578_0316, lmn:LM5578_0549, lmn:LM5578_0998, lmn:LM5578_0087, lmn:LM5578_0305, lmoe:BN418_0341, lmo:lmo0739, lmo:lmo0018, lmn:LM5578_0357, lmo:lmo0574, sof:NCTC11214_02786, lmn:LM5578_2654, xyk:GT347_12830, reh:H16_B1699, btw:BF38_4662, lmo:lmo1634, lmn:LM5578_0394, lmo:lmo2133, lmo:lmo2134, lmo:lmo1053, lmo:lmo1985, lmn:LM5578_2208, lmn:LM5578_2185, lmo:lmo1052, lmn:LM5578_1511, lmo:lmo1055, lmn:LM5578_0381, lmn:LM5578_2652, lmo:lmo2458, dsd:GD606_04755, masw:AM586_23275, rdp:RD2015_3675, fmo:C4N19_01680, myl:C3E77_01360, cbe:Cbei_4565, bce:BC0441, miu:ABE85_02535, gym:GYMC10_4090, lmo:lmo1339, aqt:FN924_15425, bgl:bglu_1g08040, lmot:LMOSLCC2540_0038, lch:Lcho_3330, lmn:LM5578_1137, lmo:lmo2367, erd:G7062_03030, lmo:lmo1571, tvu:AB849_006125, lmn:LM5578_1814, lmo:lmo0210, lmo:lmo1534, lmo:lmo0830, lmn:LM5578_2671, synp:Syn7502_02178, salx:SALLE_v1c03860, lmn:LM5578_2670, lmn:LM5578_2408, strs:SSAL8618_05235, lmn:LM5578_2651, lmn:LM5578_1099, llm:llmg_0627, lmn:LM5578_0140, tbm:BK010_04020, lmo:lmo2455, lmo:lmo0829